One subsystem of Physcomitrella_patens_SEED_model (dengxiao01/model_contorl), a genome-scale metabolic model of Physcomitrium patens: 4 reactions and 5 genes.
The model file names no subsystems; reactions are grouped by the subsystem or pathway that their identifiers have in BiGG, VMH, KEGG or MetaCyc, so a group may be only a fragment of its pathway.

1. 2-keto-isovalerate dehydrogenase (lipoamide), EC 1.2.4.4
   CO2 + BCAA-dehydrogenase-2MP-DH-lipoyl → H+ + 3-Methyl-2-oxobutanoate + BCAA-dehydrogenase-lipoyl  (stroma_0)
   Genes: Phpat.007G021500.1

2. 2-keto-isovalerate dehydrogenase (lipoamide), EC 1.2.4.4
   CO2 + BCAA-dehydrogenase-2MP-DH-lipoyl → H+ + 3-Methyl-2-oxobutanoate + BCAA-dehydrogenase-lipoyl  (mitochondria_0)
   Genes: Phpat.007G021500.1 or Phpat.020G009700.1

3. RXN-7719, EC 1.8.1.4
   NAD + BCAA-dehydrogenase-DH-lipoyl ⇌ NADH + H+ + BCAA-dehydrogenase-lipoyl  (mitochondria_0)
   Genes: Phpat.017G052600.1 or Phpat.014G104900.1

4. dihydrolipoyl transacylase m0, EC 2.3.1.168
   CoA + BCAA-dehydrogenase-2MP-DH-lipoyl → Isobutyryl-CoA + BCAA-dehydrogenase-DH-lipoyl  (mitochondria_0)
   Genes: Phpat.007G001600.1

Genes: Phpat.007G021500.1, Phpat.020G009700.1, Phpat.007G001600.1, Phpat.017G052600.1, Phpat.014G104900.1

Subsystem: 2-oxoisovalerate decarboxylation to isobutanoyl-CoA